One subsystem of SB2B_base (Unsaif/metabolic_modelling_advancements), a genome-scale metabolic model of an organism or community that the file does not name: 4 reactions and 2 genes.
The model file names no subsystems; reactions are grouped by the subsystem or pathway that their identifiers have in BiGG, VMH, KEGG or MetaCyc, so a group may be only a fragment of its pathway.

1. Protocatechuate 3 4 dioxygenase, EC 1.13.11.3
   O2 + 3,4-Dihydroxybenzoate -> 2 H+ + Cis,cis-Butadiene-1,2,4-tricarboxylate  (cytosol)

2. MUCCY kt, EC 5.5.1.2
   H+ + Cis,cis-Butadiene-1,2,4-tricarboxylate -> 4-Carboxymuconolactone  (cytosol)

3. 4CMLCL kt, EC 4.1.1.44
   H+ + 4-Carboxymuconolactone -> CO2 + 5-Oxo-4,5-dihydrofuran-2-acetate  (cytosol)
   Genes: WP_011760815.1

4. 3-oxoadipate enol-lactone hydrolase, EC 3.1.1.24
   H2O + 5-Oxo-4,5-dihydrofuran-2-acetate -> H+ + 3-Oxoadipate  (cytosol)
   Genes: WP_011759759.1

Subsystem: Aromatic Compounds Degradation, B Ketoadipate pathway